Nucleotide salvage pathway in Staphylococcus aureus M0060
Subsystem of AGORA2 Staphylococcus aureus M0060, a genome-scale metabolic model of Staphylococcus aureus M0060, version 2.01. It holds 4 reactions and 4 genes.

1. Adenine Phosphoribosyltransferase (ADPT), EC 2.4.2.7, 2.4.2.8
   Adenine + 5-Phospho-alpha-D-ribose 1-diphosphate -> AMP + Diphosphate  (cytosol)
   Genes: UEY_RS15970

2. Guanine Phosphoribosyltransferase (GUAPRT), EC 2.4.2.22, 2.4.2.7, 2.4.2.8
   Guanine + 5-Phospho-alpha-D-ribose 1-diphosphate -> GMP + Diphosphate  (cytosol)
   Genes: UEY_RS09280

3. Hypoxanthine Phosphoribosyltransferase (Hypoxanthine) (HXPRT), EC 2.4.2.8
   Hypoxanthine + 5-Phospho-alpha-D-ribose 1-diphosphate -> IMP + Diphosphate  (cytosol)
   Genes: UEY_RS09280

4. uracil phosphoribosyltransferase (UPPRT), EC 2.4.2.9
   5-Phospho-alpha-D-ribose 1-diphosphate + uracil -> Diphosphate + UMP  (cytosol)
   Genes: (UEY_RS12935 or UEY_RS13660) and UEY_RS13660

Genes: UEY_RS15970, UEY_RS09280, UEY_RS12935, UEY_RS13660